One subsystem of KBase model GCF_000233775.1, a genome-scale metabolic model of Thermovirga lienii DSM 17291: 3 reactions and 6 genes.
The model file names no subsystems; reactions are grouped by the subsystem or pathway that their identifiers have in BiGG, VMH, KEGG or MetaCyc, so a group may be only a fragment of its pathway.

reaction | equation | compartment | EC | gene rule | PMID
D-erythrose 4-phosphate:NAD+ oxidoreductase | H2O + NAD + D-Erythrose4-phosphate → NADH + 2 H+ + 4-Phosphoerythronate | cytosol | 1.2.1.72 | TLIE_RS05130 | -
O-Phospho-4-hydroxy-L-threonine phospho-lyase (adding water) | H2O + 4-(Phosphonooxy)-threonine → Phosphate + 4-Hydroxy-L-threonine | cytosol | 4.2.3.1 | TLIE_RS08945 and TLIE_RS01980 and TLIE_RS03030 | -
Pyridoxal 5-phosphate synthase | L-Glutamine + Glyceraldehyde3-phosphate + D-Ribulose5-phosphate → 3 H2O + Phosphate + Pyridoxal phosphate + L-Glutamate + H+ | cytosol | - | TLIE_RS09270 or TLIE_RS09275 | -

Subsystem: Vitamin B6 metabolism